Reactions with no subsystem in Acinetobacter pittii PHEA 2
Subsystem of EMBL GEMs Acinetobacter pittii PHEA 2, a genome-scale metabolic model of Acinetobacter pittii PHEA 2. It holds 16 reactions and 12 genes.

- Nicotinamide adenine dinucleotide + 1-Propanol <=> H+ + Nicotinamide adenine dinucleotide - reduced + Propanal in the cytosol. Alcohol dehydrogenase (propanol) (EC 1.1.1.202), encoded by YP_004995792.1 or YP_004995852.1.
- Arsenate + Reduced thioredoxin => Arsenite + H2O + Oxidized thioredoxin in the cytosol. Arsenate reductase (thioredoxin) (EC 1.20.4.4), no gene assigned.
- O-Acetyl-L-serine + Thiosulfate => Acetate + S-Sulfo-L-cysteine in the cytosol. CYSS2 (EC 2.5.1.47), encoded by YP_004997751.1.
- (S)-3-Hydroxydodecanoyl-CoA <=> H2O + Trans Dodec 2 enoyl CoA in the cytosol. 3 hydroxyacyl CoA dehydratase  3 hydroxydodecanoyl CoA, encoded by YP_004997749.1.
- Glutaredoxin (oxidized) + 2 Reduced glutathione => Glutaredoxin (reduced) + Oxidized glutathione in the cytosol. Glutaredoxin reductase (EC 1.8.4.2), encoded by YP_004995685.1 or YP_004997709.1.
- Oxidized glutathione + 2 H2O <=> 2 Reduced glutathione + Hydrogen peroxide in the extracellular space. Glutathione peroxidase, encoded by YP_004995119.1.
- 3-Oxohexanoyl-CoA + Coenzyme A => Acetyl-CoA + Butanoyl-CoA in the cytosol. 3-ketoacyl-CoA thiolase (EC 2.3.1.9), encoded by YP_004995803.1 or YP_004996572.1 or YP_004997479.1.
- Acetoacetyl-CoA + Acetyl-CoA + H2O => Coenzyme A + H+ + Hydroxymethylglutaryl CoA in the cytosol. Hydroxymethylglutaryl CoA synthase (ir) (EC 2.3.3.10), no gene assigned.
- 3-Oxooctanoyl-CoA + Coenzyme A => Acetyl-CoA + Hexanoyl-CoA (n-C6:0CoA) in the cytosol. 3-ketoacyl-CoA thiolase (EC 2.3.1.9), encoded by YP_004995803.1 or YP_004997479.1.
- 3-Oxodecanoyl-CoA + Coenzyme A => Acetyl-CoA + Octanoyl-CoA (n-C8:0CoA) in the cytosol. 3-ketoacyl-CoA thiolase (EC 2.3.1.9), encoded by YP_004995803.1 or YP_004997479.1.
- 3-Oxododecanoyl-CoA + Coenzyme A => Acetyl-CoA + Decanoyl-CoA (n-C10:0CoA) in the cytosol. 3-ketoacyl-CoA thiolase (EC 2.3.1.9), encoded by YP_004995803.1 or YP_004997479.1.
- 3-Oxotetradecanoyl-CoA + Coenzyme A => Acetyl-CoA + Dodecanoyl-CoA (n-C12:0CoA) in the cytosol. 3-ketoacyl-CoA thiolase (EC 2.3.1.9), encoded by YP_004995803.1 or YP_004997479.1.
- 3-Oxohexadecanoyl-CoA + Coenzyme A => Acetyl-CoA + Tetradecanoyl-CoA (n-C14:0CoA) in the cytosol. 3-ketoacyl-CoA thiolase (EC 2.3.1.9), encoded by YP_004995803.1 or YP_004997479.1.
- 3-Phospho-D-glycerate <=> D-Glycerate 2-phosphate in the cytosol. Phosphoglycerate mutase (EC 5.4.2.12), encoded by YP_004996017.1.
- L-Glutamate + N-Succinyl-2-L-amino-6-oxoheptanedioate => 2-Oxoglutarate + N-Succinyl-LL-2,6-diaminoheptanedioate in the cytosol. Succinyldiaminopimelate transaminase (EC 2.6.1.17), encoded by YP_004996865.1.
- 0.000215957 10-Formyltetrahydrofolate + 0.497466 L-Alanine + 0.000215957 S-Adenosyl-L-methionine + 0.286451 L-Arginine + 0.233442 L-Asparagine + 0.233442 L-Aspartate + 52.4155 ATP + 0.00504062 Calcium + 0.00504062 Chloride + 0.000557809 Coenzyme A + 9.68419e-05 Co2+ + 0.129292 CTP + 0.000686609 Cu2+ + 0.0886878 L-Cysteine + 0.0253397 DATP + 0.0261638 DCTP + 0.0261638 DGTP + 0.0253397 DTTP + 0.000215957 Flavin adenine dinucleotide oxidized + 0.00650293 Fe2+ + 0.00756142 Fe3+ + 0.254849 L-Glutamine + 0.254849 L-Glutamate + 0.59329 Glycine + 0.208303 GTP + 47.0666 H2O + 0.0917461 L-Histidine + 0.281354 L-Isoleucine + 0.189029 Potassium + 0.436303 L-Leucine + 0.332324 L-Lysine + 0.148832 L-Methionine + 0.00840103 Magnesium + 0.000215957 5,10-Methylenetetrahydrofolate + 0.000669178 Mn2+ + 9.68419e-05 Menaquinol 8 + 0.00177318 Nicotinamide adenine dinucleotide + 0.000432883 Nicotinamide adenine dinucleotide phosphate + 0.179414 L-Phenylalanine + 0.214074 L-Proline + 0.000215957 Pyridoxal 5'-phosphate + 0.000215957 Riboflavin + 0.208977 L-Serine + 0.004201 Sulfate + 0.000215957 5,6,7,8-Tetrahydrofolate + 0.000215957 Thiamine diphosphate + 0.245675 L-Threonine + 0.0550478 L-Tryptophan + 0.133541 L-Tyrosine + 0.0968419 Undecaprenyl-diphospho-N-acetylmuramoyl-(N-acetylglucosamine)-L-ala-D-glu-meso-2,6-diaminopimeloyl-D-ala-D-ala + 0.139553 UTP + 0.409798 L-Valine + 0.000330231 Zinc => 52.2462 ADP + 52.2462 H+ + 52.242 Phosphate + 0.749462 Diphosphate in the cytosol. Biomass reaction, no gene assigned.

Genes: YP_004995792.1, YP_004995852.1, YP_004997751.1, YP_004997749.1, YP_004995685.1, YP_004997709.1, YP_004995119.1, YP_004995803.1, YP_004996572.1, YP_004997479.1, YP_004996017.1, YP_004996865.1